# Biosynthesis of nucleotide sugars - Lacticaseibacillus chiayiensis
KEGG pathway lchi01250
Organism: Lacticaseibacillus chiayiensis (Prokaryotes > Bacteria > Bacilli > Lacticaseibacillus)
Projected from a reference pathway through KEGG orthologs, so not all of it need apply to this organism.
Class: Pathway map

UDP-MurNAc biosynthesis, Fru-6P => UDP-MurNAc (module M00995, complete in this genome)
Step 1: D-Fructose 6-phosphate => D-Glucosamine 6-phosphate. L-Glutamine + D-Fructose 6-phosphate <=> L-Glutamate + D-Glucosamine 6-phosphate (R00768, EC 2.6.1.16). Catalysed by glutamine---fructose-6-phosphate transaminase (isomerizing): glmS (KG086_04245).
Step 2: D-Glucosamine 6-phosphate => alpha-D-Glucosamine 1-phosphate. alpha-D-Glucosamine 1-phosphate <=> D-Glucosamine 6-phosphate (R02060, EC 5.4.2.10). Catalysed by phosphoglucosamine mutase: KG086_04240.
Step 3: alpha-D-Glucosamine 1-phosphate => N-Acetyl-alpha-D-glucosamine 1-phosphate. Acetyl-CoA + alpha-D-Glucosamine 1-phosphate <=> CoA + N-Acetyl-alpha-D-glucosamine 1-phosphate (R05332, EC 2.3.1.157). Catalysed by bifunctional UDP-N-acetylglucosamine pyrophosphorylase / glucosamine-1-phosphate N-acetyltransferase: glmU (KG086_11650).
Step 4: N-Acetyl-alpha-D-glucosamine 1-phosphate => UDP-N-acetyl-alpha-D-glucosamine. UTP + N-Acetyl-alpha-D-glucosamine 1-phosphate <=> Diphosphate + UDP-N-acetyl-alpha-D-glucosamine (R00416, EC 2.7.7.23). Catalysed by bifunctional UDP-N-acetylglucosamine pyrophosphorylase / glucosamine-1-phosphate N-acetyltransferase: glmU.
Step 5: UDP-N-acetyl-alpha-D-glucosamine => UDP-N-acetyl-3-(1-carboxyvinyl)-D-glucosamine. Phosphoenolpyruvate + UDP-N-acetyl-alpha-D-glucosamine <=> UDP-N-acetyl-3-(1-carboxyvinyl)-D-glucosamine + Orthophosphate (R00660, EC 2.5.1.7). Catalysed by UDP-N-acetylglucosamine 1-carboxyvinyltransferase: KG086_11585.
Step 6: UDP-N-acetyl-3-(1-carboxyvinyl)-D-glucosamine => UDP-N-acetylmuramate. UDP-N-acetylmuramate + NAD+ <=> UDP-N-acetyl-3-(1-carboxyvinyl)-D-glucosamine + NADH + H+ (R03191, EC 1.3.1.98). Catalysed by UDP-N-acetylmuramate dehydrogenase: murB (KG086_04175). Alternatively: UDP-N-acetylmuramate + NADP+ <=> UDP-N-acetyl-3-(1-carboxyvinyl)-D-glucosamine + NADPH + H+ (R03192, EC 1.3.1.98). Catalysed by UDP-N-acetylmuramate dehydrogenase: murB.

dTDP-L-Rha biosynthesis, Glc-1P => dTDP-L-Rha (module M00793, complete in this genome)
Step 1: D-Glucose 1-phosphate => dTDP-glucose. dTTP + D-Glucose 1-phosphate <=> Diphosphate + dTDP-glucose (R02328, EC 2.7.7.24). Catalysed by glucose-1-phosphate thymidylyltransferase: rfbA (KG086_08940).
Step 2: dTDP-glucose => dTDP-4-oxo-6-deoxy-D-glucose. dTDP-glucose <=> dTDP-4-oxo-6-deoxy-D-glucose + H2O (R06513, EC 4.2.1.46). Catalysed by dTDP-glucose 4,6-dehydratase: rfbB (KG086_08930).
Step 3: dTDP-4-oxo-6-deoxy-D-glucose <=> dTDP-4-dehydro-beta-L-rhamnose (R06514, EC 5.1.3.13). Catalysed by dTDP-4-dehydrorhamnose 3,5-epimerase: rfbC (KG086_08935).
Step 4: dTDP-4-dehydro-beta-L-rhamnose => dTDP-L-rhamnose. dTDP-L-rhamnose + NADP+ <=> dTDP-4-dehydro-beta-L-rhamnose + NADPH + H+ (R02777, EC 1.1.1.133). Catalysed by dTDP-4-dehydrorhamnose reductase: rfbD (KG086_08925).

UDP-Glc biosynthesis, Glc => UDP-Glc (module M00549, complete in this genome)
Step 1: alpha-D-Glucose => alpha-D-Glucose 6-phosphate. ATP + alpha-D-Glucose <=> ADP + alpha-D-Glucose 6-phosphate (R01786, EC 2.7.1.2). Catalysed by glucokinase: KG086_07290.
Step 2: alpha-D-Glucose 6-phosphate => D-Glucose 1-phosphate. D-Glucose 1-phosphate <=> alpha-D-Glucose 6-phosphate (R00959, EC 5.4.2.2). Catalysed by phosphoglucomutase: KG086_03965.
Step 3: D-Glucose 1-phosphate => UDP-glucose. UTP + D-Glucose 1-phosphate <=> Diphosphate + UDP-glucose (R00289, EC 2.7.7.9). Catalysed by UTP--glucose-1-phosphate uridylyltransferase: galU (KG086_04585).

UDP-Gal biosynthesis, Gal => UDP-Gal (module M00554, complete in this genome)
Step 1: alpha-D-Galactose => alpha-D-Galactose 1-phosphate. ATP + alpha-D-Galactose <=> ADP + alpha-D-Galactose 1-phosphate (R01092, EC 2.7.1.6). Catalysed by galactokinase: KG086_02610.
Step 2: alpha-D-Galactose 1-phosphate => UDP-alpha-D-galactose. UDP-glucose + alpha-D-Galactose 1-phosphate <=> D-Glucose 1-phosphate + UDP-alpha-D-galactose (R00955, EC 2.7.7.12). Catalysed by UDPglucose--hexose-1-phosphate uridylyltransferase: KG086_02620.

UDP-Galf biosynthesis, UDP-Glc => UDP-Galf (module M01004, complete in this genome)
Step 1: UDP-glucose <=> UDP-alpha-D-galactose (R00291, EC 5.1.3.2). Catalysed by UDP-glucose 4-epimerase: galE (KG086_02615), KG086_08725.
Step 2: UDP-alpha-D-galactose <=> UDP-alpha-D-galactofuranose (R00505, EC 5.4.99.9). Catalysed by UDP-galactopyranose mutase: glf (KG086_04655), glf (KG086_08865).

Further reactions
* D-Fructose 6-phosphate <=> D-Mannose 6-phosphate. D-Mannose 6-phosphate <=> D-Fructose 6-phosphate (R00772, EC 5.3.1.8). Catalysed by mannose-6-phosphate isomerase: manA (KG086_01235).
* D-Ribulose 5-phosphate => D-Arabinose 5-phosphate. D-Arabinose 5-phosphate <=> D-Ribulose 5-phosphate (R01530, EC 5.3.1.13). Catalysed by arabinose-5-phosphate isomerase: KG086_01655.
* UDP-N-acetyl-alpha-D-glucosamine <=> UDP-N-acetyl-D-mannosamine (R00420, EC 5.1.3.14). Catalysed by UDP-N-acetylglucosamine 2-epimerase (non-hydrolysing): wecB (KG086_08700).
* D-Glucose 1-phosphate => ADP-glucose. ATP + D-Glucose 1-phosphate <=> Diphosphate + ADP-glucose (R00948, EC 2.7.7.27). Catalysed by glucose-1-phosphate adenylyltransferase: glgD (KG086_08820).
* alpha-D-Glucose 6-phosphate <=> D-Fructose 6-phosphate (R13199, EC 5.3.1.9). Catalysed by glucose-6-phosphate isomerase: KG086_04795.
* UDP-L-arabinose <=> UDP-L-arabinofuranose (R09009, EC 5.4.99.9). Catalysed by UDP-galactopyranose mutase: glf.
* D-Fructose => D-Fructose 6-phosphate. ATP + D-Fructose <=> ADP + D-Fructose 6-phosphate (R00760, EC 2.7.1.4). Catalysed by fructokinase: KG086_12735.

Modules complete in this genome
* UDP-Glc biosynthesis, Glc => UDP-Glc (M00549)
* UDP-Gal biosynthesis, Gal => UDP-Gal (M00554)
* dTDP-L-Rha biosynthesis, Glc-1P => dTDP-L-Rha (M00793)
* UDP-GlcNAc biosynthesis, prokaryotes, Fru-6P => UDP-GlcNAc (M00909)
* UDP-MurNAc biosynthesis, Fru-6P => UDP-MurNAc (M00995)
* UDP-Galf biosynthesis, UDP-Glc => UDP-Galf (M01004)
